Fructose and mannose metabolism in an organism or community that the file does not name
Subsystem of SRR9274673.asm1 (Gibbons-Lab/2021_microbiome_course_data), a genome-scale metabolic model of an organism or community that the file does not name. It holds 8 reactions and 11 genes.
The model file names no subsystems; reactions are grouped by the subsystem or pathway that their identifiers have in BiGG, VMH, KEGG or MetaCyc, so a group may be only a fragment of its pathway.

reaction | equation | compartment | EC | gene rule | PMID
A6PAG | ATP + D-Galactose -> ADP + D-Galactose 6-phosphate + H+ | cytosol | - | k141_65_95 | -
A6PAG2 | ATP + Beta D-Galactose -> ADP + D-Galactose 6-phosphate + H+ | cytosol | - | k141_65_95 | -
CD6P | CTP + D-Fructose 6-phosphate -> CDP + D-Fructose 1,6-bisphosphate + H+ | cytosol | - | k141_54_76 | -
D Fructose 1 phosphate D glyceraldehyde 3 phosphate lyase | D-Fructose 1-phosphate <-> Dihydroxyacetone phosphate + D-Glyceraldehyde | cytosol | 4.1.2.13 | k141_161_14 | -
ID6P | D-Fructose 6-phosphate + ITP -> D-Fructose 1,6-bisphosphate + H+ + IDP | cytosol | - | k141_54_76 | -
Mannose 1 phosphate guanylyltransferase | GTP + H+ + D-Mannose 1-phosphate -> GDP-D-mannose + Diphosphate | cytosol | 2.7.7.13 | k141_173_43 or k141_290_8 or k141_35_53 or k141_92_13 | -
D sorbitol dehydrogenase  D fructose producing | NAD+ + D-Sorbitol -> D-Fructose + H+ + NADH | cytosol | 1.1.1.14, 1.1.1.15 | k141_183_4 or k141_189_70 or k141_313_19 or k141_42_245 | -
UTP:D-fructose-6-phosphate 1-phosphotransferase EC:2.7.1.11 | D-Fructose 6-phosphate + UTP -> D-Fructose 1,6-bisphosphate + H+ + UDP | cytosol | - | k141_54_76 | -

Genes: k141_65_95, k141_54_76, k141_161_14, k141_173_43, k141_290_8, k141_35_53, k141_92_13, k141_183_4, k141_189_70, k141_313_19, k141_42_245